A KEGG organism pathway
Organism: Streptococcus suis 98HAH33 (serotype 2) (Prokaryotes > Bacteria > Bacilli > Streptococcus)
Genes are placed on KEGG's reference pathway by orthology. The organism may not use every step.
Only part of this genome's gene assignments is listed here.

## Reaction sequence 1
Step 1: UDP => dUDP. dUDP + Thioredoxin disulfide + H2O <=> Thioredoxin + UDP (R02018, EC 1.17.4.1). Catalysed by ribonucleoside-diphosphate reductase alpha chain: SSU98_1222; ribonucleoside-diphosphate reductase beta chain: SSU98_1224.
Step 2: dUDP <=> dUTP. ATP + dUDP <=> ADP + dUTP (R02331, EC 2.7.4.6). Catalysed by nucleoside-diphosphate kinase: SSU98_0839.
Step 3: dUTP => dUMP. dUTP + H2O <=> dUMP + Diphosphate (R02100, EC 3.6.1.23). Catalysed by dUTP diphosphatase: SSU98_2036.
Step 4: dUMP => dTMP. dUMP + 5,10-Methylenetetrahydrofolate <=> Dihydrofolate + dTMP (R02101, EC 2.1.1.45). Catalysed by thymidylate synthase: SSU98_0834.
Step 5: dTMP => dTDP. ATP + dTMP <=> ADP + dTDP (R02094, EC 2.7.4.9). Catalysed by dTMP kinase: SSU98_0660, SSU98_0661.
Step 6: dTDP <=> dTTP. ATP + dTDP <=> ADP + dTTP (R02093, EC 2.7.4.6). Catalysed by nucleoside-diphosphate kinase: SSU98_0839.

## Reaction sequence 2
Step 1: UMP <=> UDP. ATP + UMP <=> ADP + UDP (R00158, EC 2.7.4.22). Catalysed by uridylate kinase: SSU98_1343.
Step 2: UDP <=> UTP. ATP + UDP <=> ADP + UTP (R00156, EC 2.7.4.6). Catalysed by nucleoside-diphosphate kinase: SSU98_0839.
Step 3: UTP => CTP. ATP + UTP + Ammonia <=> ADP + Orthophosphate + CTP (R00571, EC 6.3.4.2). Catalysed by CTP synthase: SSU98_0329. Alternatively: ATP + UTP + L-Glutamine + H2O <=> ADP + Orthophosphate + CTP + L-Glutamate (R00573, EC 6.3.4.2). Catalysed by CTP synthase: SSU98_0329.
Step 4: CTP <=> CDP. ATP + CDP <=> ADP + CTP (R00570, EC 2.7.4.6). Catalysed by nucleoside-diphosphate kinase: SSU98_0839.

## Reaction sequence 3
Step 1: ADP => dADP. dADP + Thioredoxin disulfide + H2O <=> Thioredoxin + ADP (R02017, EC 1.17.4.1). Catalysed by ribonucleoside-diphosphate reductase alpha chain: SSU98_1222; ribonucleoside-diphosphate reductase beta chain: SSU98_1224.
Step 2: dADP => dATP. ATP + dADP <=> ADP + dATP (R01137, EC 2.7.4.6). Catalysed by nucleoside-diphosphate kinase: SSU98_0839.
Step 3: New starting compound: GDP => dGDP. dGDP + Thioredoxin disulfide + H2O <=> GDP + Thioredoxin (R02019, EC 1.17.4.1). Catalysed by ribonucleoside-diphosphate reductase alpha chain: SSU98_1222; ribonucleoside-diphosphate reductase beta chain: SSU98_1224.
Step 4: dGDP => dGTP. ATP + dGDP <=> ADP + dGTP (R01857, EC 2.7.4.6). Catalysed by nucleoside-diphosphate kinase: SSU98_0839.
Step 5: New starting compound: CDP => dCDP. dCDP + Thioredoxin disulfide + H2O <=> Thioredoxin + CDP (R02024, EC 1.17.4.1). Catalysed by ribonucleoside-diphosphate reductase alpha chain: SSU98_1222; ribonucleoside-diphosphate reductase beta chain: SSU98_1224.
Step 6: dCDP <=> dCTP. ATP + dCDP <=> ADP + dCTP (R02326, EC 2.7.4.6). Catalysed by nucleoside-diphosphate kinase: SSU98_0839.
Step 7: New starting compound: UDP => dUDP. Reaction R02018 (SSU98_1222, SSU98_1224), as in step 1 of reaction sequence 1.
Step 8: dUDP <=> dUTP. Reaction R02331 (SSU98_0839), as in step 2 of reaction sequence 1.

## Reaction sequence 4
Step 1: L-Glutamine => Carbamoyl phosphate. 2 ATP + L-Glutamine + HCO3- + H2O <=> 2 ADP + Orthophosphate + L-Glutamate + Carbamoyl phosphate (R00575, EC 6.3.5.5). Catalysed by carbamoyl-phosphate synthase large subunit: SSU98_0793; carbamoyl-phosphate synthase small subunit: SSU98_0792.
Step 2: Carbamoyl phosphate => N-Carbamoyl-L-aspartate. Carbamoyl phosphate + L-Aspartate <=> Orthophosphate + N-Carbamoyl-L-aspartate (R01397, EC 2.1.3.2). Catalysed by aspartate carbamoyltransferase catalytic subunit: SSU98_0791.
Step 3: N-Carbamoyl-L-aspartate <=> (S)-Dihydroorotate. (S)-Dihydroorotate + H2O <=> N-Carbamoyl-L-aspartate (R01993, EC 3.5.2.3). Catalysed by dihydroorotase: SSU98_1015.
Step 4: (S)-Dihydroorotate <=> Orotate. (S)-Dihydroorotate + Fumarate <=> Orotate + Succinate (R01867, EC 1.3.98.1). Catalysed by dihydroorotate dehydrogenase (fumarate): SSU98_0249. Alternatively: (S)-Dihydroorotate + NAD+ <=> Orotate + H+ + NADH (R01869, EC 1.3.1.14). Catalysed by dihydroorotate dehydrogenase electron transfer subunit: SSU98_1022; dihydroorotate dehydrogenase (NAD+) catalytic subunit: SSU98_1021.
Step 5: Orotate + 5-Phospho-alpha-D-ribose 1-diphosphate <=> Orotidine 5'-phosphate. Orotidine 5'-phosphate + Diphosphate <=> Orotate + 5-Phospho-alpha-D-ribose 1-diphosphate (R01870, EC 2.4.2.10). Catalysed by orotate phosphoribosyltransferase: SSU98_1018.
Step 6: Orotidine 5'-phosphate => UMP. Orotidine 5'-phosphate <=> UMP + CO2 (R00965, EC 4.1.1.23). Catalysed by orotidine-5'-phosphate decarboxylase: SSU98_1020.

## Further reactions
  3-Oxopropanoate => 3-Hydroxypropanoate. 3-Hydroxypropanoate + NADP+ <=> 3-Oxopropanoate + NADPH + H+ (R09289, EC 1.1.1.-). Catalysed by 3-hydroxy acid dehydrogenase / malonic semialdehyde reductase: SSU98_0855.
  Uracil => UMP. UMP + Diphosphate <=> Uracil + 5-Phospho-alpha-D-ribose 1-diphosphate (R00966, EC 2.4.2.9). Catalysed by uracil phosphoribosyltransferase: SSU98_1561; pyrimidine operon attenuation protein / uracil phosphoribosyltransferase: SSU98_0790.
  UMP => Uridine. UMP + H2O <=> Uridine + Orthophosphate (R00963, EC 3.1.3.5). Catalysed by 5'-nucleotidase / UDP-sugar diphosphatase: SSU98_2122.
  Uridine => UMP. ATP + Uridine <=> ADP + UMP (R00964, EC 2.7.1.48). Catalysed by uridine kinase: SSU98_1642.
  Uridine => UMP. UTP + Uridine <=> UDP + UMP (R00967). Catalysed by uridine kinase: SSU98_1642.
  Uridine => UMP. GTP + Uridine <=> GDP + UMP (R00968, EC 2.7.1.48). Catalysed by uridine kinase: SSU98_1642.
  Uridine => UMP. ITP + Uridine <=> IDP + UMP (R00970). Catalysed by uridine kinase: SSU98_1642.
  Uridine <=> Uracil. Uridine + Orthophosphate <=> Uracil + alpha-D-Ribose 1-phosphate (R01876, EC 2.4.2.2, 2.4.2.3). Catalysed by pyrimidine-nucleoside phosphorylase: SSU98_1097; uridine phosphorylase: SSU98_0737.
  Uridine => UMP. dGTP + Uridine <=> dGDP + UMP (R01880). Catalysed by uridine kinase: SSU98_1642.
  Uridine => UMP. dTTP + Uridine <=> dTDP + UMP (R02097). Catalysed by uridine kinase: SSU98_1642.
  Uridine => UMP. dCTP + Uridine <=> dCDP + UMP (R02327). Catalysed by uridine kinase: SSU98_1642.
  Uridine => UMP. dUTP + Uridine <=> dUDP + UMP (R02332). Catalysed by uridine kinase: SSU98_1642.
  dUMP => dUDP. ATP + dUMP <=> ADP + dUDP (R02098, EC 2.7.4.9). Catalysed by dTMP kinase: SSU98_0660, SSU98_0661.
  dUMP => Deoxyuridine. dUMP + H2O <=> Deoxyuridine + Orthophosphate (R02102, EC 3.1.3.5). Catalysed by 5'-nucleotidase / UDP-sugar diphosphatase: SSU98_2122.
  Deoxyuridine => dUMP. ATP + Deoxyuridine <=> ADP + dUMP (R02099, EC 2.7.1.21). Catalysed by thymidine kinase: SSU98_0845.
  Deoxyuridine <=> Uracil. Deoxyuridine + Orthophosphate <=> Uracil + 2-Deoxy-D-ribose 1-phosphate (R02484, EC 2.4.2.2, 2.4.2.3). Catalysed by pyrimidine-nucleoside phosphorylase: SSU98_1097; uridine phosphorylase: SSU98_0737.
  dTMP => Thymidine. dTMP + H2O <=> Thymidine + Orthophosphate (R01569, EC 3.1.3.5). Catalysed by 5'-nucleotidase / UDP-sugar diphosphatase: SSU98_2122.
  Thymidine => dTMP. ATP + Thymidine <=> ADP + dTMP (R01567, EC 2.7.1.21). Catalysed by thymidine kinase: SSU98_0845.
  Thymidine <=> Thymine + 2-Deoxy-D-ribose 1-phosphate. Thymidine + Orthophosphate <=> Thymine + 2-Deoxy-D-ribose 1-phosphate (R01570, EC 2.4.2.2). Catalysed by pyrimidine-nucleoside phosphorylase: SSU98_1097.
  UTP => dUTP. UTP + Formate <=> dUTP + CO2 + H2O (R11635, EC 1.1.98.6). Catalysed by ribonucleoside-triphosphate reductase (formate): SSU98_2124.
  Cytosine <=> Cytidine. Cytidine + Orthophosphate <=> Cytosine + alpha-D-Ribose 1-phosphate (R02296, EC 2.4.2.2). Catalysed by pyrimidine-nucleoside phosphorylase: SSU98_1097.
  Cytidine => CMP. ATP + Cytidine <=> ADP + CMP (R00513, EC 2.7.1.48). Catalysed by uridine kinase: SSU98_1642.
  CMP => Cytidine. CMP + H2O <=> Cytidine + Orthophosphate (R00511, EC 3.1.3.5). Catalysed by 5'-nucleotidase / UDP-sugar diphosphatase: SSU98_2122.
  Cytidine => CMP. UTP + Cytidine <=> UDP + CMP (R00516). Catalysed by uridine kinase: SSU98_1642.
  CMP <=> CDP. ATP + CMP <=> ADP + CDP (R00512, EC 2.7.4.25). Catalysed by CMP/dCMP kinase: SSU98_1285.
  dCMP => dUMP. dCMP + H2O <=> dUMP + Ammonia (R01663, EC 3.5.4.12). Catalysed by dCMP deaminase: SSU98_1633.
  dCMP => Deoxycytidine. dCMP + H2O <=> Deoxycytidine + Orthophosphate (R01664, EC 3.1.3.5). Catalysed by 5'-nucleotidase / UDP-sugar diphosphatase: SSU98_2122.
  dCMP <=> dCDP. ATP + dCMP <=> ADP + dCDP (R01665, EC 2.7.4.25). Catalysed by CMP/dCMP kinase: SSU98_1285.
  2'-Deoxy-5-hydroxymethylcytidine-5'-diphosphate => 2'-Deoxy-5-hydroxymethylcytidine-5'-triphosphate. 2'-Deoxy-5-hydroxymethylcytidine-5'-diphosphate + ATP <=> 2'-Deoxy-5-hydroxymethylcytidine-5'-triphosphate + ADP (R00139, EC 2.7.4.6). Catalysed by nucleoside-diphosphate kinase: SSU98_0839.
  Deoxycytidine => Deoxyuridine. Deoxycytidine + H2O <=> Deoxyuridine + Ammonia (R02485, EC 3.5.4.5). Catalysed by cytidine deaminase: SSU98_1095.
  Cytidine => CMP. GTP + Cytidine <=> GDP + CMP (R00517, EC 2.7.1.48). Catalysed by uridine kinase: SSU98_1642.
  Cytidine => CMP. dATP + Cytidine <=> dADP + CMP (R01548). Catalysed by uridine kinase: SSU98_1642.
  Cytidine => Uridine. Cytidine + H2O <=> Uridine + Ammonia (R01878, EC 3.5.4.5). Catalysed by cytidine deaminase: SSU98_1095.
  Cytidine => CMP. dGTP + Cytidine <=> dGDP + CMP (R02091). Catalysed by uridine kinase: SSU98_1642.
  Cytidine => CMP. dCTP + Cytidine <=> dCDP + CMP (R02371). Catalysed by uridine kinase: SSU98_1642.
  Cytidine => CMP. dUTP + Cytidine <=> dUDP + CMP (R02372). Catalysed by uridine kinase: SSU98_1642.
  CTP => dCTP. CTP + Formate <=> dCTP + CO2 + H2O (R11636, EC 1.1.98.6). Catalysed by ribonucleoside-triphosphate reductase (formate): SSU98_2124.
  2',3'-Cyclic UMP => 3'-UMP. 2',3'-Cyclic UMP + H2O <=> 3'-UMP (R03538, EC 3.1.4.16). Catalysed by 2',3'-cyclic-nucleotide 2'-phosphodiesterase / 3'-nucleotidase: SSU98_2098.
  3'-UMP => Uridine. 3'-UMP + H2O <=> Uridine + Orthophosphate (R01877, EC 3.1.3.6). Catalysed by 2',3'-cyclic-nucleotide 2'-phosphodiesterase / 3'-nucleotidase: SSU98_2098.
  2',3'-Cyclic CMP => 3'-CMP. 2',3'-Cyclic CMP + H2O <=> 3'-CMP (R03929, EC 3.1.4.16). Catalysed by 2',3'-cyclic-nucleotide 2'-phosphodiesterase / 3'-nucleotidase: SSU98_2098.
  3'-CMP => Cytidine. 3'-CMP + H2O <=> Cytidine + Orthophosphate (R02370, EC 3.1.3.6). Catalysed by 2',3'-cyclic-nucleotide 2'-phosphodiesterase / 3'-nucleotidase: SSU98_2098.

The pathway described above: Pyrimidine metabolism - Streptococcus suis 98HAH33 (serotype 2)
KEGG pathway ssv00240
Class: Metabolism > Nucleotide metabolism

## Modules complete in this genome
  Pyrimidine ribonucleotide biosynthesis, UMP => UDP/UTP,CDP/CTP (M00052)
  Deoxyribonucleotide biosynthesis, ADP/GDP/CDP/UDP => dATP/dGTP/dCTP/dUTP (M00053)
  Pyrimidine deoxyribonucleotide biosynthesis, UDP => dTTP (M00938)
